# Microbial metabolism in diverse environments - Escherichia sp. F1 (part 1 of 2)
KEGG pathway esf01120
Organism: Escherichia sp. F1 (Prokaryotes > Bacteria > Enterobacteria > Escherichia)
Genes are placed on KEGG's reference pathway by orthology. The organism may not use every step.
Only part of this genome's gene assignments is listed here.
Class: Pathway map

Pentose phosphate pathway (Pentose phosphate cycle) (module M00004, complete in this genome)
Step 1: beta-D-Glucose 6-phosphate <=> D-Glucono-1,5-lactone 6-phosphate. beta-D-Glucose 6-phosphate + NADP+ <=> D-Glucono-1,5-lactone 6-phosphate + NADPH + H+ (R02736, EC 1.1.1.363, 1.1.1.49). Catalysed by glucose-6-phosphate 1-dehydrogenase: zwf (ACK8NJ_09930). Alternatively: beta-D-Glucose 6-phosphate + NAD+ <=> D-Glucono-1,5-lactone 6-phosphate + NADH + H+ (R10907, EC 1.1.1.363). Catalysed by glucose-6-phosphate 1-dehydrogenase: zwf.
Step 2: D-Glucono-1,5-lactone 6-phosphate <=> 6-Phospho-D-gluconate. D-Glucono-1,5-lactone 6-phosphate + H2O <=> 6-Phospho-D-gluconate (R02035, EC 3.1.1.31). Catalysed by 6-phosphogluconolactonase: pgl (ACK8NJ_16065).
Step 3: 6-Phospho-D-gluconate <=> D-Ribulose 5-phosphate. 6-Phospho-D-gluconate + NADP+ <=> D-Ribulose 5-phosphate + CO2 + NADPH + H+ (R01528, EC 1.1.1.44). Catalysed by 6-phosphogluconate dehydrogenase: gndA (ACK8NJ_09120). Alternatively: 6-Phospho-D-gluconate + NAD+ <=> D-Ribulose 5-phosphate + CO2 + NADH + H+ (R10221, EC 1.1.1.343). Catalysed by 6-phosphogluconate dehydrogenase: gndA.
Step 4: D-Ribulose 5-phosphate <=> D-Xylulose 5-phosphate (R01529, EC 5.1.3.1). Catalysed by ribulose-phosphate 3-epimerase: rpe (ACK8NJ_01730).
Step 5: From the product of step 3: D-Ribulose 5-phosphate <=> D-Ribose 5-phosphate. D-Ribose 5-phosphate <=> D-Ribulose 5-phosphate (R01056, EC 5.3.1.6). Catalysed by ribose 5-phosphate isomerase A: rpiA (ACK8NJ_04335); ribose 5-phosphate isomerase B: rpiB (ACK8NJ_21815).
Step 6: D-Ribose 5-phosphate + D-Xylulose 5-phosphate <=> Sedoheptulose 7-phosphate + D-Glyceraldehyde 3-phosphate. Sedoheptulose 7-phosphate + D-Glyceraldehyde 3-phosphate <=> D-Ribose 5-phosphate + D-Xylulose 5-phosphate (R01641, EC 2.2.1.1). Catalysed by transketolase: tkt (ACK8NJ_04240), tkt (ACK8NJ_06530).
Step 7: Sedoheptulose 7-phosphate + D-Glyceraldehyde 3-phosphate <=> D-Erythrose 4-phosphate + D-Fructose 6-phosphate (R08575, EC 2.2.1.2). Catalysed by transaldolase: tal (ACK8NJ_06535), tal (ACK8NJ_19825).
Step 8: D-Erythrose 4-phosphate + D-Xylulose 5-phosphate <=> D-Fructose 6-phosphate + D-Glyceraldehyde 3-phosphate. D-Fructose 6-phosphate + D-Glyceraldehyde 3-phosphate <=> D-Erythrose 4-phosphate + D-Xylulose 5-phosphate (R01067, EC 2.2.1.1). Catalysed by transketolase: tkt.
Step 9: D-Fructose 6-phosphate <=> alpha-D-Glucose 6-phosphate. alpha-D-Glucose 6-phosphate <=> D-Fructose 6-phosphate (R13199, EC 5.3.1.9). Catalysed by glucose-6-phosphate isomerase: pgi (ACK8NJ_22145).
Step 10: alpha-D-Glucose 6-phosphate <=> beta-D-Glucose 6-phosphate (R02739, EC 5.3.1.9). Catalysed by glucose-6-phosphate isomerase: pgi.

Lysine degradation, bacteria, L-lysine => succinate (module M00956, complete in this genome)
Step 1: L-Lysine <=> Cadaverine. L-Lysine <=> Cadaverine + CO2 (R00462, EC 4.1.1.18). Catalysed by lysine decarboxylase: ldcC (ACK8NJ_18925), cadA (ACK8NJ_21610).
Step 2: Cadaverine <=> 5-Aminopentanal. Cadaverine + 2-Oxoglutarate <=> 5-Aminopentanal + L-Glutamate (R12214, EC 2.6.1.82). Catalysed by putrescine aminotransferase: ygjG (ACK8NJ_03205).
Step 3: 5-Aminopentanal <=> 5-Aminopentanoate. 5-Aminopentanal + NAD+ + H2O <=> 5-Aminopentanoate + NADH + H+ (R12215, EC 1.2.1.19). Catalysed by aminobutyraldehyde dehydrogenase: patD (ACK8NJ_12050).
Step 4: 5-Aminopentanoate <=> 5-Oxopentanoate. 5-Aminopentanoate + 2-Oxoglutarate <=> 5-Oxopentanoate + L-Glutamate (R02274, EC 2.6.1.48). Catalysed by 4-aminobutyrate aminotransferase / (S)-3-amino-2-methylpropionate transaminase / 5-aminovalerate transaminase: gabT (ACK8NJ_05655).
Step 5: 5-Oxopentanoate <=> Glutarate. 5-Oxopentanoate + NAD+ + H2O <=> Glutarate + NADH + H+ (R02401, EC 1.2.1.20). Catalysed by succinate-semialdehyde dehydrogenase / glutarate-semialdehyde dehydrogenase: gabD (ACK8NJ_05660).
Step 6: Glutarate + 2-Oxoglutarate <=> (S)-2-Hydroxyglutarate + Succinate. Glutarate + 2-Oxoglutarate + Oxygen <=> (S)-2-Hydroxyglutarate + Succinate + CO2 (R12216, EC 1.14.11.64). Catalysed by glutarate dioxygenase: glaH (ACK8NJ_05670).
Step 7: (S)-2-Hydroxyglutarate <=> 2-Oxoglutarate. (S)-2-Hydroxyglutarate + Quinone <=> 2-Oxoglutarate + Hydroquinone (R12217, EC 1.1.5.13). Catalysed by (S)-2-hydroxyglutarate dehydrogenase: lhgO (ACK8NJ_05665).

Trans-cinnamate degradation, trans-cinnamate => acetyl-CoA (module M00545, complete in this genome)
Step 1: trans-Cinnamate <=> cis-3-(3-Carboxyethenyl)-3,5-cyclohexadiene-1,2-diol. trans-Cinnamate + Oxygen + NADH + H+ <=> cis-3-(3-Carboxyethenyl)-3,5-cyclohexadiene-1,2-diol + NAD+ (R06783, EC 1.14.12.19). Catalysed by 3-phenylpropionate/trans-cinnamate dioxygenase ferredoxin reductase component: hcaD (ACK8NJ_06105); 3-phenylpropionate/trans-cinnamate dioxygenase subunit alpha: hcaE (ACK8NJ_06125); 3-phenylpropionate/trans-cinnamate dioxygenase subunit beta: hcaF (ACK8NJ_06120).
Step 2: cis-3-(3-Carboxyethenyl)-3,5-cyclohexadiene-1,2-diol <=> trans-2,3-Dihydroxycinnamate. cis-3-(3-Carboxyethenyl)-3,5-cyclohexadiene-1,2-diol + NAD+ <=> trans-2,3-Dihydroxycinnamate + NADH + H+ (R06785, EC 1.3.1.87). Catalysed by 2,3-dihydroxy-2,3-dihydrophenylpropionate dehydrogenase: hcaB (ACK8NJ_06110).
Step 3: From the substrate of step 1: trans-Cinnamate => trans-3-Hydroxycinnamate. Reaction R06781.
Step 4: trans-3-Hydroxycinnamate <=> trans-2,3-Dihydroxycinnamate. Reaction R06787.
Step 5: trans-2,3-Dihydroxycinnamate <=> 2-Hydroxy-6-ketononatrienedioate. trans-2,3-Dihydroxycinnamate + Oxygen <=> 2-Hydroxy-6-ketononatrienedioate (R06788, EC 1.13.11.16). Catalysed by 2,3-dihydroxyphenylpropionate 1,2-dioxygenase: mhpB (ACK8NJ_18005).
Step 6: 2-Hydroxy-6-ketononatrienedioate <=> 2-Hydroxy-2,4-pentadienoate. Reaction R06789.
Step 7: 2-Hydroxy-2,4-pentadienoate <=> 4-Hydroxy-2-oxopentanoate. 2-Hydroxy-2,4-pentadienoate + H2O <=> 4-Hydroxy-2-oxopentanoate (R02601, EC 4.2.1.80). Catalysed by 2-keto-4-pentenoate hydratase: mhpD (ACK8NJ_17995).
Step 8: 4-Hydroxy-2-oxopentanoate <=> Acetaldehyde. Acetaldehyde + Pyruvate <=> 4-Hydroxy-2-oxopentanoate (R00750, EC 4.1.3.39). Catalysed by 4-hydroxy 2-oxovalerate aldolase: mhpE (ACK8NJ_17985).
Step 9: Acetaldehyde <=> Acetyl-CoA. Acetaldehyde + CoA + NAD+ <=> Acetyl-CoA + NADH + H+ (R00228, EC 1.2.1.10). Catalysed by acetaldehyde dehydrogenase / alcohol dehydrogenase: adhE (ACK8NJ_13260); acetaldehyde dehydrogenase: mhpF (ACK8NJ_17990).

Methylcitrate cycle (module M00982, complete in this genome)
Step 1: Oxaloacetate + Propanoyl-CoA <=> 2-Methylcitrate. 2-Methylcitrate + CoA <=> Propanoyl-CoA + Oxaloacetate + H2O (R00931, EC 2.3.3.5). Catalysed by 2-methylcitrate synthase: prpC (ACK8NJ_18080).
Step 2: 2-Methylcitrate <=> 2-Methyl-trans-aconitate. Reaction R11263.
Step 3: 2-Methyl-trans-aconitate <=> (Z)-But-2-ene-1,2,3-tricarboxylate. Reaction R11264.
- Alternative to steps 2-3: 2-Methylcitrate <=> (Z)-But-2-ene-1,2,3-tricarboxylate. 2-Methylcitrate <=> (Z)-But-2-ene-1,2,3-tricarboxylate + H2O (R04424, EC 4.2.1.79). Catalysed by 2-methylcitrate dehydratase: prpD (ACK8NJ_18075).
Step 4: (Z)-But-2-ene-1,2,3-tricarboxylate <=> (2S,3R)-3-Hydroxybutane-1,2,3-tricarboxylate. (2S,3R)-3-Hydroxybutane-1,2,3-tricarboxylate <=> (Z)-But-2-ene-1,2,3-tricarboxylate + H2O (R04425, EC 4.2.1.99). Catalysed by aconitate hydratase 2 / 2-methylisocitrate dehydratase: acnB (ACK8NJ_19265); aconitate hydratase A / 2-methylisocitrate dehydratase: acnA (ACK8NJ_13040).
Step 5: (2S,3R)-3-Hydroxybutane-1,2,3-tricarboxylate <=> Succinate. (2S,3R)-3-Hydroxybutane-1,2,3-tricarboxylate <=> Pyruvate + Succinate (R00409, EC 4.1.3.30). Catalysed by isocitrate/methylisocitrate lyase: aceA (ACK8NJ_22230); methylisocitrate lyase: prpB (ACK8NJ_18085).
Step 6: Succinate <=> Fumarate. Quinone + Succinate <=> Hydroquinone + Fumarate (R02164, EC 1.3.5.1). Catalysed by succinate dehydrogenase flavoprotein subunit: sdhA (ACK8NJ_16325); succinate dehydrogenase iron-sulfur subunit: sdhB (ACK8NJ_16320); succinate dehydrogenase cytochrome b subunit: sdhC (ACK8NJ_16335); succinate dehydrogenase membrane anchor subunit: sdhD (ACK8NJ_16330); succinate dehydrogenase flavoprotein subunit: frdA (ACK8NJ_21060); succinate dehydrogenase iron-sulfur subunit: frdB (ACK8NJ_21065); succinate dehydrogenase subunit C: frdC (ACK8NJ_21070); succinate dehydrogenase subunit D: frdD (ACK8NJ_21075).
Step 7: Fumarate <=> (S)-Malate. (S)-Malate <=> Fumarate + H2O (R01082, EC 4.2.1.2). Catalysed by fumarate hydratase D: fumD (ACK8NJ_10860); fumarate hydratase, class I: fumB (ACK8NJ_11185); fumarate hydratase, class II: fumC (ACK8NJ_11190); fumarate hydratase E: fumE (ACK8NJ_04265).
Step 8: (S)-Malate <=> Oxaloacetate. (S)-Malate + NAD+ <=> Oxaloacetate + NADH + H+ (R00342, EC 1.1.1.37). Catalysed by malate dehydrogenase: mdh (ACK8NJ_02440). Alternatively: (S)-Malate + Quinone <=> Oxaloacetate + Hydroquinone (R00361, EC 1.1.5.4). Catalysed by malate dehydrogenase (quinone): mqo (ACK8NJ_08205).

Galacturonate degradation, bacteria, galacturonate => pyruvate + glyceraldehyde-3P (module M00631, complete in this genome)
Step 1: D-Galacturonate <=> D-Tagaturonate (R01983, EC 5.3.1.12). Catalysed by glucuronate isomerase: uxaC (ACK8NJ_03115).
Step 2: D-Tagaturonate <=> D-Altronate. D-Altronate + NAD+ <=> D-Tagaturonate + NADH + H+ (R02555, EC 1.1.1.58). Catalysed by tagaturonate reductase: uxaB (ACK8NJ_11550).
Step 3: D-Altronate <=> 2-Dehydro-3-deoxy-D-gluconate. D-Altronate <=> 2-Dehydro-3-deoxy-D-gluconate + H2O (R01540, EC 4.2.1.7). Catalysed by altronate hydrolase: uxaA (ACK8NJ_03120).
Step 4: 2-Dehydro-3-deoxy-D-gluconate <=> 2-Dehydro-3-deoxy-6-phospho-D-gluconate. ATP + 2-Dehydro-3-deoxy-D-gluconate <=> ADP + 2-Dehydro-3-deoxy-6-phospho-D-gluconate (R01541, EC 2.7.1.45). Catalysed by 2-dehydro-3-deoxygluconokinase: kdgK (ACK8NJ_00960).
Step 5: 2-Dehydro-3-deoxy-6-phospho-D-gluconate <=> Pyruvate + D-Glyceraldehyde 3-phosphate. 2-Dehydro-3-deoxy-6-phospho-D-gluconate <=> D-Glyceraldehyde 3-phosphate + Pyruvate (R05605, EC 4.1.2.14). Catalysed by 2-dehydro-3-deoxyphosphogluconate aldolase / (4S)-4-hydroxy-2-oxoglutarate aldolase: kdgA (ACK8NJ_09940).

Assimilatory sulfate reduction, sulfate => H2S (module M00176, complete in this genome)
Step 1: Sulfate <=> Adenylyl sulfate. ATP + Sulfate <=> Diphosphate + Adenylyl sulfate (R00529, EC 2.7.7.4). Catalysed by sulfate adenylyltransferase subunit 1: cysN (ACK8NJ_05200); sulfate adenylyltransferase subunit 2: cysD (ACK8NJ_05195).
Step 2: Adenylyl sulfate <=> 3'-Phosphoadenylyl sulfate. ATP + Adenylyl sulfate <=> ADP + 3'-Phosphoadenylyl sulfate (R00509, EC 2.7.1.25). Catalysed by adenylylsulfate kinase: cysC (ACK8NJ_05205).
Step 3: 3'-Phosphoadenylyl sulfate <=> Sulfite. Thioredoxin + 3'-Phosphoadenylyl sulfate <=> Thioredoxin disulfide + Sulfite + Adenosine 3',5'-bisphosphate (R02021, EC 1.8.4.8). Catalysed by phosphoadenosine phosphosulfate reductase: cysH (ACK8NJ_05180).
Step 4: Sulfite <=> Hydrogen sulfide. Hydrogen sulfide + 3 NADP+ + 3 H2O <=> Sulfite + 3 NADPH + 3 H+ (R00858, EC 1.8.1.2). Catalysed by sulfite reductase (NADPH) flavoprotein alpha-component: cysJ (ACK8NJ_05170); sulfite reductase (NADPH) hemoprotein beta-component: cysI (ACK8NJ_05175).

Ascorbate degradation, ascorbate => D-xylulose-5P (module M00550, complete in this genome)
Step 1: Ascorbate <=> L-Ascorbate 6-phosphate. Protein N(pi)-phospho-L-histidine + Ascorbate <=> Protein histidine + L-Ascorbate 6-phosphate (R07671, EC 2.7.1.194). Catalysed by ascorbate PTS system EIIC component: ulaA (ACK8NJ_20850).
Step 2: L-Ascorbate 6-phosphate <=> 3-Dehydro-L-gulonate 6-phosphate. L-Ascorbate 6-phosphate + H2O <=> 3-Dehydro-L-gulonate 6-phosphate (R07677, EC 3.1.1.-). Catalysed by L-ascorbate 6-phosphate lactonase: ulaG (ACK8NJ_20855).
Step 3: 3-Dehydro-L-gulonate 6-phosphate <=> L-Xylulose 5-phosphate. 3-Dehydro-L-gulonate 6-phosphate + H+ <=> L-Xylulose 5-phosphate + CO2 (R07125, EC 4.1.1.85). Catalysed by 3-dehydro-L-gulonate-6-phosphate decarboxylase: ulaD (ACK8NJ_00665), ulaD (ACK8NJ_20835).
Step 4: L-Xylulose 5-phosphate <=> L-Ribulose 5-phosphate. Reaction R03244.
Step 5: L-Ribulose 5-phosphate <=> D-Xylulose 5-phosphate (R05850, EC 5.1.3.4). Catalysed by L-ribulose-5-phosphate 4-epimerase: araD (ACK8NJ_00655), araD (ACK8NJ_19555), ulaF (ACK8NJ_20825).

Dissimilatory nitrate reduction, nitrate => ammonia (module M00530, complete in this genome)
Step 1: Nitrate => Nitrite. Nitrite + Acceptor + H2O <=> Nitrate + Reduced acceptor (R00798, EC 1.7.99.-). Catalysed by nitrate reductase / nitrite oxidoreductase, beta subunit: narH (ACK8NJ_11860), narH (ACK8NJ_13335); nitrate reductase gamma subunit: narI (ACK8NJ_11870), narI (ACK8NJ_13325); nitrate reductase (cytochrome): napA (ACK8NJ_08230); nitrate reductase (cytochrome), electron transfer subunit: napB (ACK8NJ_08245). Alternatively: Nitrate + Hydroquinone <=> Nitrite + Quinone + H2O (R09497, EC 1.7.5.1). Catalysed by nitrate reductase / nitrite oxidoreductase, beta subunit: narH; nitrate reductase gamma subunit: narI. Alternatively: 2 Ferrocytochrome + Nitrate <=> 2 Ferricytochrome + Nitrite + H2O (R03071, EC 1.9.6.1). Catalysed by nitrate reductase (cytochrome): napA.
Step 2: Nitrite <=> Ammonia. Ammonia + 3 NAD+ + 2 H2O <=> Nitrite + 3 NADH + 3 H+ (R00787, EC 1.7.1.15). Catalysed by nitrite reductase (NADH) small subunit: nirD (ACK8NJ_01800). Alternatively: Ammonia + 2 H2O + 6 Ferricytochrome c <=> Nitrite + 6 Ferrocytochrome c + 6 H+ (R05712, EC 1.7.2.2). Catalysed by nitrite reductase (cytochrome c-552): nrfA (ACK8NJ_21920).

Phosphate acetyltransferase-acetate kinase pathway, acetyl-CoA => acetate (module M00579, complete in this genome)
Step 1: Acetyl-CoA <=> Acetyl phosphate. Acetyl-CoA + Orthophosphate <=> CoA + Acetyl phosphate (R00230, EC 2.3.1.8). Catalysed by phosphate acetyltransferase: pta (ACK8NJ_07540).
Step 2: Acetyl phosphate <=> Acetate. ATP + Acetate <=> ADP + Acetyl phosphate (R00315, EC 2.7.2.1). Catalysed by acetate kinase: ackA (ACK8NJ_07545).

Reductive pentose phosphate cycle (Calvin cycle) (module M00165, partly present)
Step 1: CO2 + D-Ribulose 1,5-bisphosphate <=> 3-Phospho-D-glycerate. Reaction R00024.
Step 2: 3-Phospho-D-glycerate <=> 3-Phospho-D-glyceroyl phosphate. ATP + 3-Phospho-D-glycerate <=> ADP + 3-Phospho-D-glyceroyl phosphate (R01512, EC 2.7.2.3). Catalysed by phosphoglycerate kinase: pgk (ACK8NJ_04280).
Step 3: 3-Phospho-D-glyceroyl phosphate <=> D-Glyceraldehyde 3-phosphate. D-Glyceraldehyde 3-phosphate + Orthophosphate + NAD+ <=> 3-Phospho-D-glyceroyl phosphate + NADH + H+ (R01061, EC 1.2.1.12). Catalysed by glyceraldehyde 3-phosphate dehydrogenase (phosphorylating): gapA (ACK8NJ_10330), gap (ACK8NJ_12180).
Step 4: D-Glyceraldehyde 3-phosphate <=> Glycerone phosphate (R01015, EC 5.3.1.1). Catalysed by triosephosphate isomerase (TIM): tpiA (ACK8NJ_22700).
Step 5: D-Glyceraldehyde 3-phosphate + Glycerone phosphate <=> D-Fructose 1,6-bisphosphate. D-Fructose 1,6-bisphosphate <=> Glycerone phosphate + D-Glyceraldehyde 3-phosphate (R01068, EC 4.1.2.13). Catalysed by fructose-bisphosphate aldolase, class II: fbaA (ACK8NJ_04285); fructose-bisphosphate aldolase, class I: fbaB (ACK8NJ_08800).
Step 6: D-Fructose 1,6-bisphosphate <=> D-Fructose 6-phosphate. D-Fructose 1,6-bisphosphate + H2O <=> D-Fructose 6-phosphate + Orthophosphate (R00762, EC 3.1.3.11). Catalysed by fructose-1,6-bisphosphatase II: glpX (ACK8NJ_04260), glpX (ACK8NJ_22670); fructose-1,6-bisphosphatase I: fbp (ACK8NJ_20665).
Step 7: D-Fructose 6-phosphate + D-Glyceraldehyde 3-phosphate <=> D-Erythrose 4-phosphate + D-Xylulose 5-phosphate. Reaction R01067 (tkt), as in step 8 of module M00004.
Step 8: D-Erythrose 4-phosphate + Glycerone phosphate <=> Sedoheptulose 1,7-bisphosphate. Sedoheptulose 1,7-bisphosphate <=> Glycerone phosphate + D-Erythrose 4-phosphate (R01829, EC 4.1.2.13). Catalysed by fructose-bisphosphate aldolase, class II: fbaA; fructose-bisphosphate aldolase, class I: fbaB.
Step 9: From the product of step 7: D-Erythrose 4-phosphate + D-Fructose 6-phosphate <=> Sedoheptulose 7-phosphate + D-Glyceraldehyde 3-phosphate. Reaction R08575 (tal), as in step 7 of module M00004.
Step 10: From the product of step 8: Sedoheptulose 1,7-bisphosphate <=> Sedoheptulose 7-phosphate. Reaction R01845.
Step 11: Sedoheptulose 7-phosphate + D-Glyceraldehyde 3-phosphate <=> D-Ribose 5-phosphate + D-Xylulose 5-phosphate. Reaction R01641 (tkt), as in step 6 of module M00004.
Step 12: D-Ribose 5-phosphate <=> D-Ribulose 5-phosphate. Reaction R01056 (rpiA, rpiB), as in step 5 of module M00004.
Step 13: From the product of step 11: D-Xylulose 5-phosphate <=> D-Ribulose 5-phosphate. Reaction R01529 (rpe), as in step 4 of module M00004.
Step 14: D-Ribulose 5-phosphate <=> D-Ribulose 1,5-bisphosphate. Reaction R01523.

Reductive citrate cycle (Arnon-Buchanan cycle) (module M00173, partly present)
Step 1: Acetyl-CoA <=> Pyruvate. 2 Reduced ferredoxin + Acetyl-CoA + CO2 + 2 H+ <=> 2 Oxidized ferredoxin + Pyruvate + CoA (R01196, EC 1.2.7.1). Catalysed by pyruvate-ferredoxin/flavodoxin oxidoreductase: nifJ (ACK8NJ_12280). Alternatively: Pyruvate + CoA + Oxidized flavodoxin <=> Acetyl-CoA + CO2 + Reduced flavodoxin (R10866, EC 1.2.8.1). Catalysed by pyruvate-ferredoxin/flavodoxin oxidoreductase: nifJ.
Step 2: Pyruvate <=> Phosphoenolpyruvate. Reaction R00199 or R00206.
Step 3: Phosphoenolpyruvate <=> Oxaloacetate. Orthophosphate + Oxaloacetate <=> H2O + Phosphoenolpyruvate + CO2 (R00345, EC 4.1.1.31). Catalysed by phosphoenolpyruvate carboxylase: ppc (ACK8NJ_22520).
Step 4: Oxaloacetate <=> (S)-Malate. Reaction R00342 (mdh), as in step 8 of module M00982.
Step 5: (S)-Malate <=> Fumarate. Reaction R01082 (fumD, fumB, fumC, fumE), as in step 7 of module M00982.
Step 6: Fumarate <=> Succinate. Reaction R02164 (sdhA, sdhB, sdhC, sdhD, frdA, frdB, frdC, frdD), as in step 6 of module M00982.
Step 7: Succinate <=> Succinyl-CoA. ATP + Succinate + CoA <=> ADP + Orthophosphate + Succinyl-CoA (R00405, EC 6.2.1.5). Catalysed by succinyl-CoA synthetase alpha subunit: sucD (ACK8NJ_16300); succinyl-CoA synthetase beta subunit: sucC (ACK8NJ_16305).
Step 8: Succinyl-CoA <=> 2-Oxoglutarate. Reaction R01197.
Step 9: 2-Oxoglutarate <=> Isocitrate. Isocitrate + NADP+ <=> 2-Oxoglutarate + CO2 + NADPH + H+ (R00267, EC 1.1.1.42). Catalysed by isocitrate dehydrogenase: icd (ACK8NJ_13740).
Step 10: Isocitrate <=> cis-Aconitate. Isocitrate <=> cis-Aconitate + H2O (R01900, EC 4.2.1.3). Catalysed by aconitate hydratase 2 / 2-methylisocitrate dehydratase: acnB; aconitate hydratase A / 2-methylisocitrate dehydratase: acnA.
Step 11: cis-Aconitate <=> Citrate. Citrate <=> cis-Aconitate + H2O (R01325, EC 4.2.1.3). Catalysed by aconitate hydratase 2 / 2-methylisocitrate dehydratase: acnB; aconitate hydratase A / 2-methylisocitrate dehydratase: acnA.
Step 12: Citrate <=> (3S)-Citryl-CoA. Reaction R01322.
Step 13: (3S)-Citryl-CoA <=> Oxaloacetate + Acetyl-CoA. Reaction R00354.

Lysine degradation, bacteria, L-lysine => glutarate => succinate/acetyl-CoA (module M00957, partly present)
Step 1: L-Lysine <=> 5-Aminopentanamide. Reaction R00449.
Step 2: 5-Aminopentanamide <=> 5-Aminopentanoate. Reaction R02273.
Step 3: 5-Aminopentanoate <=> 5-Oxopentanoate. Reaction R02274 (gabT), as in step 4 of module M00956.
Step 4: 5-Oxopentanoate <=> Glutarate. Reaction R02401 (gabD), as in step 5 of module M00956.
Step 5: Glutarate + 2-Oxoglutarate <=> (S)-2-Hydroxyglutarate + Succinate. Reaction R12216 (glaH), as in step 6 of module M00956.
Step 6: (S)-2-Hydroxyglutarate <=> 2-Oxoglutarate. Reaction R12217 (lhgO), as in step 7 of module M00956.
Step 7: From the product of step 4: Glutarate <=> Glutaryl-CoA. Reaction R13035.
Step 8: Glutaryl-CoA <=> Crotonoyl-CoA. Reaction R02488.
Step 9: Crotonoyl-CoA <=> (S)-3-Hydroxybutanoyl-CoA. (S)-3-Hydroxybutanoyl-CoA <=> Crotonoyl-CoA + H2O (R03026, EC 4.2.1.17). Catalysed by 3-hydroxyacyl-CoA dehydrogenase / enoyl-CoA hydratase / 3-hydroxybutyryl-CoA epimerase: fadJ (ACK8NJ_07065); 3-hydroxyacyl-CoA dehydrogenase / enoyl-CoA hydratase / 3-hydroxybutyryl-CoA epimerase / enoyl-CoA isomerase: fadB (ACK8NJ_23065).
Step 10: (S)-3-Hydroxybutanoyl-CoA <=> Acetoacetyl-CoA. (S)-3-Hydroxybutanoyl-CoA + NAD+ <=> Acetoacetyl-CoA + NADH + H+ (R01975, EC 1.1.1.35). Catalysed by 3-hydroxyacyl-CoA dehydrogenase / enoyl-CoA hydratase / 3-hydroxybutyryl-CoA epimerase: fadJ; 3-hydroxyacyl-CoA dehydrogenase / enoyl-CoA hydratase / 3-hydroxybutyryl-CoA epimerase / enoyl-CoA isomerase: fadB.
Step 11: Acetoacetyl-CoA <=> Acetyl-CoA. 2 Acetyl-CoA <=> CoA + Acetoacetyl-CoA (R00238, EC 2.3.1.16). Catalysed by acetyl-CoA acyltransferase: fadI (ACK8NJ_07060), fadA (ACK8NJ_23070).

Homoprotocatechuate degradation, homoprotocatechuate => 2-oxohept-3-enedioate (module M00533, partly present)
Step 1: 3,4-Dihydroxyphenylacetate <=> 2-Hydroxy-5-carboxymethylmuconate semialdehyde. 3,4-Dihydroxyphenylacetate + Oxygen <=> 2-Hydroxy-5-carboxymethylmuconate semialdehyde (R03303, EC 1.13.11.15). Catalysed by 3,4-dihydroxyphenylacetate 2,3-dioxygenase: hpaD (ACK8NJ_20165).
Step 2: 2-Hydroxy-5-carboxymethylmuconate semialdehyde <=> 5-Carboxymethyl-2-hydroxymuconate. 2-Hydroxy-5-carboxymethylmuconate semialdehyde + NAD+ + H2O <=> 5-Carboxymethyl-2-hydroxymuconate + NADH + H+ (R04418, EC 1.2.1.60). Catalysed by 5-carboxymethyl-2-hydroxymuconic-semialdehyde dehydrogenase: hpaE (ACK8NJ_20160).
Step 3: 5-Carboxymethyl-2-hydroxymuconate <=> 5-Carboxy-2-oxohept-3-enedioate. Reaction R04379.
Step 4: 5-Carboxy-2-oxohept-3-enedioate <=> 2-Hydroxyhepta-2,4-dienedioate. 5-Carboxy-2-oxohept-3-enedioate <=> 2-Hydroxyhepta-2,4-dienedioate + CO2 (R04380, EC 4.1.1.68). Catalysed by 5-oxopent-3-ene-1,2,5-tricarboxylate decarboxylase / 2-hydroxyhepta-2,4-diene-1,7-dioate isomerase: hpaG (ACK8NJ_20155).
Step 5: 2-Hydroxyhepta-2,4-dienedioate <=> 2-Oxohept-3-enedioate. 2-Oxohept-3-enedioate <=> 2-Hydroxyhepta-2,4-dienedioate (R04134, EC 5.3.3.-). Catalysed by 5-oxopent-3-ene-1,2,5-tricarboxylate decarboxylase / 2-hydroxyhepta-2,4-diene-1,7-dioate isomerase: hpaG.

Further reactions
- Acetyl-CoA <=> Malonyl-CoA. ATP + Acetyl-CoA + HCO3- <=> ADP + Orthophosphate + Malonyl-CoA (R00742, EC 6.4.1.2). Catalysed by acetyl-CoA carboxylase, biotin carboxylase subunit: accC (ACK8NJ_02350); acetyl-CoA carboxylase carboxyl transferase subunit beta: accD (ACK8NJ_07445); acetyl-CoA carboxylase biotin carboxyl carrier protein: accB (ACK8NJ_02355).
- 3-Hydroxypropionyl-CoA <=> Propenoyl-CoA. 3-Hydroxypropionyl-CoA <=> Propenoyl-CoA + H2O (R03045, EC 4.2.1.17). Catalysed by 3-hydroxyacyl-CoA dehydrogenase / enoyl-CoA hydratase / 3-hydroxybutyryl-CoA epimerase: fadJ; 3-hydroxyacyl-CoA dehydrogenase / enoyl-CoA hydratase / 3-hydroxybutyryl-CoA epimerase / enoyl-CoA isomerase: fadB.
- (R)-Methylmalonyl-CoA <=> Succinyl-CoA (R00833, EC 5.4.99.2). Catalysed by methylmalonyl-CoA mutase: scpA (ACK8NJ_04325).
- 2-Hydroxymuconate <=> gamma-Oxalocrotonate (R03966, EC 5.3.2.6). Catalysed by 4-oxalocrotonate tautomerase: pptA (ACK8NJ_11890).
- 2-Hydroxy-5-methyl-cis,cis-muconate <=> 2-Oxo-5-methyl-cis-muconate (R05389, EC 5.3.2.6). Catalysed by 4-oxalocrotonate tautomerase: pptA.
- Oxaloacetate + Acetyl-CoA <=> Citrate. Citrate + CoA <=> Acetyl-CoA + H2O + Oxaloacetate (R00351, EC 2.3.3.1, 2.3.3.5). Catalysed by citrate synthase: gltA (ACK8NJ_16345); 2-methylcitrate synthase: prpC.
- Isocitrate <=> Oxalosuccinate. Isocitrate + NADP+ <=> Oxalosuccinate + NADPH + H+ (R01899, EC 1.1.1.42). Catalysed by isocitrate dehydrogenase: icd.
- Oxalosuccinate <=> 2-Oxoglutarate. Oxalosuccinate <=> 2-Oxoglutarate + CO2 (R00268, EC 1.1.1.42). Catalysed by isocitrate dehydrogenase: icd.
- 2-Oxoglutarate <=> L-Glutamate. L-Glutamate + NADP+ + H2O <=> 2-Oxoglutarate + Ammonia + NADPH + H+ (R00248, EC 1.4.1.13, 1.4.1.4). Catalysed by glutamate dehydrogenase (NADP+): gdhA (ACK8NJ_10420); glutamate synthase (NADPH) large chain: gltB (ACK8NJ_02530); glutamate synthase (NADPH) small chain: gltD (ACK8NJ_02525).
- L-Glutamate <=> L-threo-3-Methylaspartate. L-threo-3-Methylaspartate <=> L-Glutamate (R00262, EC 5.4.99.1). Catalysed by methylaspartate mutase sigma subunit: glmS (ACK8NJ_16250); methylaspartate mutase epsilon subunit: ACK8NJ_16260.
- L-Lysine <=> D-Lysine (R00460, EC 5.1.1.10). Catalysed by amino-acid racemase: ygeA (ACK8NJ_04795).
- Glycine <=> L-Serine. 5,10-Methylenetetrahydrofolate + Glycine + H2O <=> Tetrahydrofolate + L-Serine (R00945, EC 2.1.2.1). Catalysed by glycine hydroxymethyltransferase: glyA (ACK8NJ_06060).
- Hydroxypyruvate <=> D-Glycerate. D-Glycerate + NAD+ <=> Hydroxypyruvate + NADH + H+ (R01388, EC 1.1.1.81). Catalysed by glyoxylate/hydroxypyruvate/2-ketogluconate reductase: ghrB (ACK8NJ_00810); glyoxylate/hydroxypyruvate reductase: ghrA (ACK8NJ_14565).
- D-Glycerate <=> 2-Phospho-D-glycerate. D-Glycerate + ATP <=> 2-Phospho-D-glycerate + ADP (R08572, EC 2.7.1.165). Catalysed by glycerate 2-kinase: garK (ACK8NJ_02965), glxK (ACK8NJ_17160).
- 2-Phospho-D-glycerate <=> Phosphoenolpyruvate. 2-Phospho-D-glycerate <=> Phosphoenolpyruvate + H2O (R00658, EC 4.2.1.11). Catalysed by enolase 1/2/3: eno (ACK8NJ_05095).
- 5-Carboxy-2-pentenoyl-CoA <=> (3S)-3-Hydroxyadipyl-CoA. 5-Carboxy-2-pentenoyl-CoA + H2O <=> (3S)-3-Hydroxyadipyl-CoA (R06942, EC 4.2.1.17). Catalysed by 3-hydroxyacyl-CoA dehydrogenase / enoyl-CoA hydratase / 3-hydroxybutyryl-CoA epimerase: fadJ; 3-hydroxyacyl-CoA dehydrogenase / enoyl-CoA hydratase / 3-hydroxybutyryl-CoA epimerase / enoyl-CoA isomerase: fadB.
- (3S)-3-Hydroxyadipyl-CoA <=> 3-Oxoadipyl-CoA. (3S)-3-Hydroxyadipyl-CoA + NAD+ <=> 3-Oxoadipyl-CoA + NADH + H+ (R06941, EC 1.1.1.35). Catalysed by 3-hydroxyacyl-CoA dehydrogenase / enoyl-CoA hydratase / 3-hydroxybutyryl-CoA epimerase: fadJ; 3-hydroxyacyl-CoA dehydrogenase / enoyl-CoA hydratase / 3-hydroxybutyryl-CoA epimerase / enoyl-CoA isomerase: fadB.
- 3-Oxoadipyl-CoA <=> Succinyl-CoA. Succinyl-CoA + Acetyl-CoA <=> CoA + 3-Oxoadipyl-CoA (R00829, EC 2.3.1.16). Catalysed by acetyl-CoA acyltransferase: fadI, fadA.
- Acetate <=> Acetyl-CoA. ATP + Acetate + CoA <=> AMP + Diphosphate + Acetyl-CoA (R00235, EC 6.2.1.1). Catalysed by acetyl-CoA synthetase: acs (ACK8NJ_21925).
- CO2 <=> Formate. CO2 + Hydrogen <=> Formate (R12754, EC 1.17.98.5). Catalysed by formate dehydrogenase (hydrogenase) / hydrogen-dependent carbon dioxide reductase: fdhF (ACK8NJ_21875).
- 10-Formyltetrahydrofolate <=> 5,10-Methenyltetrahydrofolate. 5,10-Methenyltetrahydrofolate + H2O <=> 10-Formyltetrahydrofolate + H+ (R01655, EC 3.5.4.9). Catalysed by methylenetetrahydrofolate dehydrogenase (NADP+) / methenyltetrahydrofolate cyclohydrolase: folD (ACK8NJ_17085).
- 5,10-Methenyltetrahydrofolate <=> 5,10-Methylenetetrahydrofolate. 5,10-Methylenetetrahydrofolate + NADP+ <=> 5,10-Methenyltetrahydrofolate + NADPH (R01220, EC 1.5.1.5). Catalysed by methylenetetrahydrofolate dehydrogenase (NADP+) / methenyltetrahydrofolate cyclohydrolase: folD.
- 5,10-Methylenetetrahydrofolate <=> 5-Methyltetrahydrofolate. 5-Methyltetrahydrofolate + NAD+ <=> 5,10-Methylenetetrahydrofolate + NADH + H+ (R07168, EC 1.5.1.54). Catalysed by methylenetetrahydrofolate reductase (NADH): metF (ACK8NJ_22590).
- (2R)-3-Sulfolactate <=> 3-Sulfopyruvate. (2R)-3-Sulfolactate + NAD+ <=> 3-Sulfopyruvate + NADH + H+ (R07136, EC 1.1.1.37). Catalysed by malate dehydrogenase: mdh.
- D-Galactonate <=> 2-Dehydro-3-deoxy-D-galactonate. D-Galactonate <=> 2-Dehydro-3-deoxy-D-galactonate + H2O (R03033, EC 4.2.1.6). Catalysed by galactonate dehydratase: dgoD (ACK8NJ_00055).
- L-Aspartate <=> 4-Phospho-L-aspartate. ATP + L-Aspartate <=> ADP + 4-Phospho-L-aspartate (R00480, EC 2.7.2.4). Catalysed by aspartate kinase: lysC (ACK8NJ_22150); bifunctional aspartokinase / homoserine dehydrogenase 1: thrA (ACK8NJ_19855).
- 4-Phospho-L-aspartate <=> L-Aspartate 4-semialdehyde. L-Aspartate 4-semialdehyde + Orthophosphate + NADP+ <=> 4-Phospho-L-aspartate + NADPH + H+ (R02291, EC 1.2.1.11). Catalysed by aspartate-semialdehyde dehydrogenase: asd (ACK8NJ_01465).
- D-Fructose 6-phosphate <=> D-Fructose 1,6-bisphosphate. ATP + D-Fructose 6-phosphate <=> ADP + D-Fructose 1,6-bisphosphate (R00756, EC 2.7.1.11). Catalysed by 6-phosphofructokinase 1: pfkA (ACK8NJ_22715); 6-phosphofructokinase 2: pfkB (ACK8NJ_10610).
- 6-Phospho-D-gluconate <=> 2-Dehydro-3-deoxy-6-phospho-D-gluconate. 6-Phospho-D-gluconate <=> 2-Dehydro-3-deoxy-6-phospho-D-gluconate + H2O (R02036, EC 4.2.1.12). Catalysed by phosphogluconate dehydratase: edd (ACK8NJ_09935).
- Oxaloacetate <=> Phosphoenolpyruvate. ATP + Oxaloacetate <=> ADP + Phosphoenolpyruvate + CO2 (R00341, EC 4.1.1.49). Catalysed by phosphoenolpyruvate carboxykinase (ATP): pckA (ACK8NJ_01645).
- (S)-Malate <=> Pyruvate + CO2. (S)-Malate + NADP+ <=> Pyruvate + CO2 + NADPH + H+ (R00216, EC 1.1.1.40). Catalysed by malate dehydrogenase (oxaloacetate-decarboxylating)(NADP+): maeB (ACK8NJ_06540).
- Acetaldehyde <=> Acetate. Acetaldehyde + NADP+ + H2O <=> Acetate + NADPH + H+ (R00711, EC 1.2.1.-). Catalysed by aldehyde dehydrogenase: aldB (ACK8NJ_00625).
- Ethylene glycol <=> Glycolaldehyde. Ethylene glycol + NAD+ <=> Glycolaldehyde + NADH + H+ (R01781, EC 1.1.1.77). Catalysed by lactaldehyde reductase: fucO (ACK8NJ_05005).
- Glycolaldehyde <=> Glycolate. Glycolaldehyde + NAD+ + H2O <=> Glycolate + NADH + H+ (R01333, EC 1.2.1.21). Catalysed by lactaldehyde dehydrogenase / glycolaldehyde dehydrogenase: aldA (ACK8NJ_12185).
- Glycolate <=> Glyoxylate. Glycolate + NADP+ <=> Glyoxylate + NADPH + H+ (R00465, EC 1.1.1.79). Catalysed by glyoxylate/hydroxypyruvate/2-ketogluconate reductase: ghrB; glyoxylate/hydroxypyruvate reductase: ghrA.
- Glycolate <=> Glyoxylate. Glycolate + Oxygen <=> Glyoxylate + Hydrogen peroxide (R00475, EC 1.1.3.15). Catalysed by glycolate dehydrogenase FAD-linked subunit: glcD (ACK8NJ_03695); glycolate dehydrogenase FAD-binding subunit: glcE (ACK8NJ_03700); glycolate dehydrogenase iron-sulfur subunit: glcF (ACK8NJ_03705).
